1496.3132.PATRIC.KEGGprot.bhi (csbl/cdifficile_diet_interactions): Amino sugar and nucleotide sugar metabolism
Organism: an organism or community that the file does not name
17 reactions and 25 genes.
The model file names no subsystems; reactions are grouped by the subsystem or pathway that their identifiers have in BiGG, VMH, KEGG or MetaCyc, so a group may be only a fragment of its pathway.
Gene identifiers with a prefix, such as cdf:CD630_34020, appear to be sequence matches in KEGG and can belong to other species.

reaction | equation | compartment | EC | gene rule | PMID
rxn02285_c: UDP-N-acetylmuramate:NADP+ oxidoreductase | UDP-MurNAc + NADP ⇌ UDP-N-acetylglucosamine enolpyruvate + NADPH + H+ | cytosol | 1.1.1.158, 1.3.1.98 | cdf:CD630_34020 | -
rxn02284_c: UDP-N-acetylmuramate:NADP+ oxidoreductase | UDP-MurNAc + NAD ⇌ NADH + H+ + UDP-N-acetylglucosamine enolpyruvate | cytosol | 1.1.1.158, 1.3.1.98 | cdf:CD630_34020 | -
rxn15267_c: N-Acetylneuraminate pyruvate-lyase (N-acetyl-D-mannosamine-forming) | 5-acetamido-3,5-dideoxy-D-glycero-beta-D-galacto-non-2-ulopyranosonate ⇌ N-Acetyl-D-mannosamine + Pyruvate | cytosol | 4.1.3.3 | cdf:CD630_22400 | -
rxn15005_c: chitobiose N-acetylglucosaminohydrolase | Chitobiose + H2O ⇌ 2 N-Acetyl-beta-D-glucosamine | cytosol | 3.2.1.52 | abra:BN85314460 | -
rxn15535_c: Protein-N(pai)-phosphohistidine:sugar N(pai)-phosphotransferase | N-Acetyl-beta-D-glucosamine + Protein N-pros-phosphohistidine ⇌ N-Acetyl-D-glucosamine 6-phosphate + Protein histidine | cytosol | 2.7.1.69 | cdc:CD196_2881 | -
rxn01484_c: N-Acetyl-D-glucosamine-6-phosphate amidohydrolase | H2O + N-Acetyl-D-glucosamine 6-phosphate ⇌ D-Glucosamine phosphate + Acetate | cytosol | 3.5.1.25 | tto:Thethe_02000 or mrub:DEO27_009135 or cdc:CD196_3229 or cdc:CD196_0886 | -
rxn15061_c: D-Glucosamine-6-Phosphate Aminohydrolase (Ketol Isomerizing) | H2O + D-Glucosamine phosphate ⇌ NH3 + 6-O-phosphonato-beta-D-fructofuranose | cytosol | 3.5.99.6 | cdc:CD196_0887 | -
rxn32450_c: Phosphoglucosamine Mutase | D-Glucosamine phosphate ⇌ D-Glucosamine1-phosphate | cytosol | 5.4.2.10 | cdc:CD196_0131 | -
rxn30020_c: Glucosamine-1-Phosphate N-Acetyltransferase | D-Glucosamine1-phosphate + Acetyl-CoA → CoA + H+ + N-Acetyl-D-glucosamine1-phosphate | cytosol | 2.3.1.157 | cdc:CD196_3306 | -
rxn30068_c: Udp-N-Acetylglucosamine Diphosphorylase | N-Acetyl-D-glucosamine1-phosphate + UTP ⇌ PPi + UDP-N-acetylglucosamine | cytosol | 2.7.7.23 | cdc:CD196_3306 | -
rxn16543_c: Udp-N-Acetylglucosamine Hydro-Lyase (Inverting; Udp-2-Acetamido-2,6-Dideoxy-Beta-L-Arabino-Hexos-4-Ulose-Forming) | UDP-N-acetylglucosamine → UDP-2-acetamido-2,6-dideoxy-beta-L-arabino-4-hexulose + H2O | cytosol | 4.2.1.115 | gah:GAH_01467 | -
rxn00461_c: Phosphoenolpyruvate:Udp-N-Acetyl-D-Glucosamine 1-Carboxyvinyl-Transferase | UDP-N-acetylglucosamine + Phosphoenolpyruvate → UDP-N-acetylglucosamine enolpyruvate + Phosphate | cytosol | 2.5.1.7 | sox:TM7x_02965 or pdc:CDIF630_00239 | -
rxn00297_c: UDP-N-acetyl-D-glucosamine 2-epimerase | UDP-N-acetylglucosamine ⇌ UDP-N-acetyl-D-mannosamine | cytosol | 5.1.3.14 | cdc:CD196_0909 | -
rxn31936_c: Atp:D-Glucosamine 6-Phosphotransferase | GLUM + ATP ⇌ ADP + H+ + D-Glucosamine phosphate | cytosol | 2.7.1.1, 2.7.1.8 | soh:D1869_12900 or palb:EJC50_28960 | -
rxn01506_c: N-Acetyl-D-glucosamine 6-phosphate 2-epimerase | N-Acetyl-D-glucosamine 6-phosphate ⇌ N-Acetylmannosamine 6-phosphate | cytosol | 5.1.3.9 | len:LEP3755_23670 or noe:CLI64_15455 or cdf:CD630_22410 | -
rxn15745_c: N-Acetylmuramate 6-Phosphate Hydro-Lyase (N-Acetyl-D-Glucosamine 6-Phosphate Forming) | 2-acetamido-3-O-[(1R)-1-carboxylatoethyl]-2-deoxy-6-O-phosphonato-beta-D-glucopyranose + H2O ⇌ D-Lactate + N-Acetyl-D-glucosamine 6-phosphate | cytosol | 4.2.1.126 | cdc:CD196_2834 | -
rxn15746_c: Protein-N(pai)-phosphohistidine:sugar N(pai)-phosphotransferase | N-Acetylmuramate + Protein N-pros-phosphohistidine ⇌ Protein histidine + 2-acetamido-3-O-[(1R)-1-carboxylatoethyl]-2-deoxy-6-O-phosphonato-beta-D-glucopyranose | cytosol | 2.7.1.69 | cdc:CD196_2894 or cdc:CD196_2815 or cdc:CD196_2845 or cdc:CD196_2357 | -

Genes: cdc:CD196_2881, tto:Thethe_02000, mrub:DEO27_009135, cdc:CD196_3229, cdc:CD196_0886, cdf:CD630_34020, len:LEP3755_23670, noe:CLI64_15455, cdf:CD630_22410, cdf:CD630_22400, abra:BN85314460, cdc:CD196_2834, cdc:CD196_2894, cdc:CD196_2815, cdc:CD196_2845, cdc:CD196_2357, cdc:CD196_0887, cdc:CD196_3306, gah:GAH_01467, cdc:CD196_0131, sox:TM7x_02965, pdc:CDIF630_00239, soh:D1869_12900, palb:EJC50_28960, cdc:CD196_0909